1-acyl-sn-glycerol-3-phosphate acyltransferase epsilon (gene AGPAT5, UniProt Q9NUQ2, HMDBP03003, locus 8p23.1); also called 1-AGP acyltransferase 5, 1-AGPAT 5, 1-acylglycerol-3-phosphate O-acyltransferase 5, LPAAT-epsilon, Lysophosphatidic acid acyltransferase epsilon (part 64 of 90)

Organism: Homo sapiens

Pathways:
Cardiolipin Biosynthesis CL(i-13:0/i-16:0/i-24:0/i-24:0) (SMP58507); Cardiolipin Biosynthesis CL(i-13:0/i-17:0/18:2(9Z,11Z)/18:2(9Z,11Z)) (SMP58508); Cardiolipin Biosynthesis CL(i-13:0/i-17:0/18:2(9Z,11Z)/a-13:0) (SMP58509); Cardiolipin Biosynthesis CL(i-13:0/i-17:0/18:2(9Z,11Z)/a-15:0) (SMP58510); Cardiolipin Biosynthesis CL(i-13:0/i-17:0/18:2(9Z,11Z)/a-17:0) (SMP58511); Cardiolipin Biosynthesis CL(i-13:0/i-17:0/18:2(9Z,11Z)/a-21:0) (SMP58512); Cardiolipin Biosynthesis CL(i-13:0/i-17:0/18:2(9Z,11Z)/i-12:0) (SMP58513); Cardiolipin Biosynthesis CL(i-13:0/i-17:0/18:2(9Z,11Z)/i-13:0) (SMP58514); Cardiolipin Biosynthesis CL(i-13:0/i-17:0/18:2(9Z,11Z)/i-14:0) (SMP58515); Cardiolipin Biosynthesis CL(i-13:0/i-17:0/18:2(9Z,11Z)/i-15:0) (SMP58516); Cardiolipin Biosynthesis CL(i-13:0/i-17:0/18:2(9Z,11Z)/i-16:0) (SMP58517); Cardiolipin Biosynthesis CL(i-13:0/i-17:0/18:2(9Z,11Z)/i-17:0) (SMP58518); Cardiolipin Biosynthesis CL(i-13:0/i-17:0/18:2(9Z,11Z)/i-18:0) (SMP58519); Cardiolipin Biosynthesis CL(i-13:0/i-17:0/18:2(9Z,11Z)/i-19:0) (SMP58520); Cardiolipin Biosynthesis CL(i-13:0/i-17:0/18:2(9Z,11Z)/i-20:0) (SMP58521); Cardiolipin Biosynthesis CL(i-13:0/i-17:0/18:2(9Z,11Z)/i-21:0) (SMP58522); Cardiolipin Biosynthesis CL(i-13:0/i-17:0/18:2(9Z,11Z)/i-22:0) (SMP58523); Cardiolipin Biosynthesis CL(i-13:0/i-17:0/18:2(9Z,11Z)/i-24:0) (SMP58524); Cardiolipin Biosynthesis CL(i-13:0/i-17:0/a-13:0/18:2(9Z,11Z)) (SMP58525); Cardiolipin Biosynthesis CL(i-13:0/i-17:0/a-13:0/a-13:0) (SMP58526); Cardiolipin Biosynthesis CL(i-13:0/i-17:0/a-13:0/a-15:0) (SMP58527); Cardiolipin Biosynthesis CL(i-13:0/i-17:0/a-13:0/a-17:0) (SMP58528); Cardiolipin Biosynthesis CL(i-13:0/i-17:0/a-13:0/a-21:0) (SMP58529); Cardiolipin Biosynthesis CL(i-13:0/i-17:0/a-13:0/a-25:0) (SMP58530); Cardiolipin Biosynthesis CL(i-13:0/i-17:0/a-13:0/i-12:0) (SMP58531); Cardiolipin Biosynthesis CL(i-13:0/i-17:0/a-13:0/i-13:0) (SMP58532); Cardiolipin Biosynthesis CL(i-13:0/i-17:0/a-13:0/i-14:0) (SMP58533); Cardiolipin Biosynthesis CL(i-13:0/i-17:0/a-13:0/i-15:0) (SMP58534); Cardiolipin Biosynthesis CL(i-13:0/i-17:0/a-13:0/i-16:0) (SMP58535); Cardiolipin Biosynthesis CL(i-13:0/i-17:0/a-13:0/i-17:0) (SMP58536); Cardiolipin Biosynthesis CL(i-13:0/i-17:0/a-13:0/i-18:0) (SMP58537); Cardiolipin Biosynthesis CL(i-13:0/i-17:0/a-13:0/i-19:0) (SMP58538); Cardiolipin Biosynthesis CL(i-13:0/i-17:0/a-13:0/i-20:0) (SMP58539); Cardiolipin Biosynthesis CL(i-13:0/i-17:0/a-13:0/i-21:0) (SMP58540); Cardiolipin Biosynthesis CL(i-13:0/i-17:0/a-13:0/i-22:0) (SMP58541); Cardiolipin Biosynthesis CL(i-13:0/i-17:0/a-13:0/i-24:0) (SMP58542); Cardiolipin Biosynthesis CL(i-13:0/i-17:0/a-15:0/18:2(9Z,11Z)) (SMP58543); Cardiolipin Biosynthesis CL(i-13:0/i-17:0/a-15:0/a-13:0) (SMP58544); Cardiolipin Biosynthesis CL(i-13:0/i-17:0/a-15:0/a-15:0) (SMP58545); Cardiolipin Biosynthesis CL(i-13:0/i-17:0/a-15:0/a-17:0) (SMP58546); Cardiolipin Biosynthesis CL(i-13:0/i-17:0/a-15:0/a-21:0) (SMP58547); Cardiolipin Biosynthesis CL(i-13:0/i-17:0/a-15:0/a-25:0) (SMP58548); Cardiolipin Biosynthesis CL(i-13:0/i-17:0/a-15:0/i-13:0) (SMP58549); Cardiolipin Biosynthesis CL(i-13:0/i-17:0/a-15:0/i-14:0) (SMP58550); Cardiolipin Biosynthesis CL(i-13:0/i-17:0/a-15:0/i-15:0) (SMP58551); Cardiolipin Biosynthesis CL(i-13:0/i-17:0/a-15:0/i-16:0) (SMP58552); Cardiolipin Biosynthesis CL(i-13:0/i-17:0/a-15:0/i-17:0) (SMP58553); Cardiolipin Biosynthesis CL(i-13:0/i-17:0/a-15:0/i-18:0) (SMP58554); Cardiolipin Biosynthesis CL(i-13:0/i-17:0/a-15:0/i-19:0) (SMP58555); Cardiolipin Biosynthesis CL(i-13:0/i-17:0/a-15:0/i-20:0) (SMP58556); Cardiolipin Biosynthesis CL(i-13:0/i-17:0/a-15:0/i-21:0) (SMP58557); Cardiolipin Biosynthesis CL(i-13:0/i-17:0/a-15:0/i-22:0) (SMP58558); Cardiolipin Biosynthesis CL(i-13:0/i-17:0/a-15:0/i-24:0) (SMP58559); Cardiolipin Biosynthesis CL(i-13:0/i-17:0/a-17:0/18:2(9Z,11Z)) (SMP58560); Cardiolipin Biosynthesis CL(i-13:0/i-17:0/a-17:0/a-13:0) (SMP58561); Cardiolipin Biosynthesis CL(i-13:0/i-17:0/a-17:0/a-15:0) (SMP58562); Cardiolipin Biosynthesis CL(i-13:0/i-17:0/a-17:0/a-17:0) (SMP58563); Cardiolipin Biosynthesis CL(i-13:0/i-17:0/a-17:0/a-21:0) (SMP58564); Cardiolipin Biosynthesis CL(i-13:0/i-17:0/a-17:0/a-25:0) (SMP58565); Cardiolipin Biosynthesis CL(i-13:0/i-17:0/a-17:0/i-12:0) (SMP58566); Cardiolipin Biosynthesis CL(i-13:0/i-17:0/a-17:0/i-13:0) (SMP58567); Cardiolipin Biosynthesis CL(i-13:0/i-17:0/a-17:0/i-14:0) (SMP58568); Cardiolipin Biosynthesis CL(i-13:0/i-17:0/a-17:0/i-15:0) (SMP58569); Cardiolipin Biosynthesis CL(i-13:0/i-17:0/a-17:0/i-16:0) (SMP58570); Cardiolipin Biosynthesis CL(i-13:0/i-17:0/a-17:0/i-17:0) (SMP58571); Cardiolipin Biosynthesis CL(i-13:0/i-17:0/a-17:0/i-18:0) (SMP58572); Cardiolipin Biosynthesis CL(i-13:0/i-17:0/a-17:0/i-19:0) (SMP58573); Cardiolipin Biosynthesis CL(i-13:0/i-17:0/a-17:0/i-20:0) (SMP58574); Cardiolipin Biosynthesis CL(i-13:0/i-17:0/a-17:0/i-21:0) (SMP58575); Cardiolipin Biosynthesis CL(i-13:0/i-17:0/a-17:0/i-22:0) (SMP58576); Cardiolipin Biosynthesis CL(i-13:0/i-17:0/a-17:0/i-24:0) (SMP58577); Cardiolipin Biosynthesis CL(i-13:0/i-17:0/a-21:0/18:2(9Z,11Z)) (SMP58578); Cardiolipin Biosynthesis CL(i-13:0/i-17:0/a-21:0/a-13:0) (SMP58579); Cardiolipin Biosynthesis CL(i-13:0/i-17:0/a-21:0/a-15:0) (SMP58580); Cardiolipin Biosynthesis CL(i-13:0/i-17:0/a-21:0/a-17:0) (SMP58581); Cardiolipin Biosynthesis CL(i-13:0/i-17:0/a-21:0/a-21:0) (SMP58582); Cardiolipin Biosynthesis CL(i-13:0/i-17:0/a-21:0/a-25:0) (SMP58583); Cardiolipin Biosynthesis CL(i-13:0/i-17:0/a-21:0/i-12:0) (SMP58584); Cardiolipin Biosynthesis CL(i-13:0/i-17:0/a-21:0/i-13:0) (SMP58585); Cardiolipin Biosynthesis CL(i-13:0/i-17:0/a-21:0/i-14:0) (SMP58586); Cardiolipin Biosynthesis CL(i-13:0/i-17:0/a-21:0/i-15:0) (SMP58587); Cardiolipin Biosynthesis CL(i-13:0/i-17:0/a-21:0/i-16:0) (SMP58588); Cardiolipin Biosynthesis CL(i-13:0/i-17:0/a-21:0/i-17:0) (SMP58589); Cardiolipin Biosynthesis CL(i-13:0/i-17:0/a-21:0/i-18:0) (SMP58590); Cardiolipin Biosynthesis CL(i-13:0/i-17:0/a-21:0/i-19:0) (SMP58591); Cardiolipin Biosynthesis CL(i-13:0/i-17:0/a-21:0/i-20:0) (SMP58592); Cardiolipin Biosynthesis CL(i-13:0/i-17:0/a-21:0/i-21:0) (SMP58593); Cardiolipin Biosynthesis CL(i-13:0/i-17:0/a-21:0/i-22:0) (SMP58594); Cardiolipin Biosynthesis CL(i-13:0/i-17:0/a-21:0/i-24:0) (SMP58595); Cardiolipin Biosynthesis CL(i-13:0/i-17:0/a-25:0/18:2(9Z,11Z)) (SMP58596); Cardiolipin Biosynthesis CL(i-13:0/i-17:0/a-25:0/a-13:0) (SMP58597); Cardiolipin Biosynthesis CL(i-13:0/i-17:0/a-25:0/a-15:0) (SMP58598); Cardiolipin Biosynthesis CL(i-13:0/i-17:0/a-25:0/a-17:0) (SMP58599); Cardiolipin Biosynthesis CL(i-13:0/i-17:0/a-25:0/a-21:0) (SMP58600); Cardiolipin Biosynthesis CL(i-13:0/i-17:0/a-25:0/a-25:0) (SMP58601); Cardiolipin Biosynthesis CL(i-13:0/i-17:0/a-25:0/i-12:0) (SMP58602); Cardiolipin Biosynthesis CL(i-13:0/i-17:0/a-25:0/i-13:0) (SMP58603); Cardiolipin Biosynthesis CL(i-13:0/i-17:0/a-25:0/i-14:0) (SMP58604); Cardiolipin Biosynthesis CL(i-13:0/i-17:0/a-25:0/i-15:0) (SMP58605); Cardiolipin Biosynthesis CL(i-13:0/i-17:0/a-25:0/i-16:0) (SMP58606); Cardiolipin Biosynthesis CL(i-13:0/i-17:0/a-25:0/i-17:0) (SMP58607); Cardiolipin Biosynthesis CL(i-13:0/i-17:0/a-25:0/i-18:0) (SMP58608); Cardiolipin Biosynthesis CL(i-13:0/i-17:0/a-25:0/i-19:0) (SMP58609); Cardiolipin Biosynthesis CL(i-13:0/i-17:0/a-25:0/i-20:0) (SMP58610); Cardiolipin Biosynthesis CL(i-13:0/i-17:0/a-25:0/i-21:0) (SMP58611); Cardiolipin Biosynthesis CL(i-13:0/i-17:0/a-25:0/i-22:0) (SMP58612); Cardiolipin Biosynthesis CL(i-13:0/i-17:0/a-25:0/i-24:0) (SMP58613); Cardiolipin Biosynthesis CL(i-13:0/i-17:0/i-12:0/18:2(9Z,11Z)) (SMP58614); Cardiolipin Biosynthesis CL(i-13:0/i-17:0/i-12:0/a-13:0) (SMP58615); Cardiolipin Biosynthesis CL(i-13:0/i-17:0/i-12:0/a-15:0) (SMP58616); Cardiolipin Biosynthesis CL(i-13:0/i-17:0/i-12:0/a-17:0) (SMP58617); Cardiolipin Biosynthesis CL(i-13:0/i-17:0/i-12:0/a-21:0) (SMP58618); Cardiolipin Biosynthesis CL(i-13:0/i-17:0/i-12:0/a-25:0) (SMP58619); Cardiolipin Biosynthesis CL(i-13:0/i-17:0/i-12:0/i-12:0) (SMP58620); Cardiolipin Biosynthesis CL(i-13:0/i-17:0/i-12:0/i-13:0) (SMP58621); Cardiolipin Biosynthesis CL(i-13:0/i-17:0/i-12:0/i-14:0) (SMP58622); Cardiolipin Biosynthesis CL(i-13:0/i-17:0/i-12:0/i-15:0) (SMP58623); Cardiolipin Biosynthesis CL(i-13:0/i-17:0/i-12:0/i-16:0) (SMP58624); Cardiolipin Biosynthesis CL(i-13:0/i-17:0/i-12:0/i-17:0) (SMP58625); Cardiolipin Biosynthesis CL(i-13:0/i-17:0/i-12:0/i-18:0) (SMP58626); Cardiolipin Biosynthesis CL(i-13:0/i-17:0/i-12:0/i-19:0) (SMP58627); Cardiolipin Biosynthesis CL(i-13:0/i-17:0/i-12:0/i-20:0) (SMP58628); Cardiolipin Biosynthesis CL(i-13:0/i-17:0/i-12:0/i-21:0) (SMP58629); Cardiolipin Biosynthesis CL(i-13:0/i-17:0/i-12:0/i-22:0) (SMP58630); Cardiolipin Biosynthesis CL(i-13:0/i-17:0/i-12:0/i-24:0) (SMP58631); Cardiolipin Biosynthesis CL(i-13:0/i-17:0/i-13:0/18:2(9Z,11Z)) (SMP58632); Cardiolipin Biosynthesis CL(i-13:0/i-17:0/i-13:0/a-13:0) (SMP58633); Cardiolipin Biosynthesis CL(i-13:0/i-17:0/i-13:0/a-15:0) (SMP58634); Cardiolipin Biosynthesis CL(i-13:0/i-17:0/i-13:0/a-17:0) (SMP58635); Cardiolipin Biosynthesis CL(i-13:0/i-17:0/i-13:0/a-21:0) (SMP58636); Cardiolipin Biosynthesis CL(i-13:0/i-17:0/i-13:0/a-25:0) (SMP58637); Cardiolipin Biosynthesis CL(i-13:0/i-17:0/i-13:0/i-12:0) (SMP58638); Cardiolipin Biosynthesis CL(i-13:0/i-17:0/i-13:0/i-13:0) (SMP58639); Cardiolipin Biosynthesis CL(i-13:0/i-17:0/i-13:0/i-14:0) (SMP58640); Cardiolipin Biosynthesis CL(i-13:0/i-17:0/i-13:0/i-15:0) (SMP58641); Cardiolipin Biosynthesis CL(i-13:0/i-17:0/i-13:0/i-16:0) (SMP58642); Cardiolipin Biosynthesis CL(i-13:0/i-17:0/i-13:0/i-17:0) (SMP58643); Cardiolipin Biosynthesis CL(i-13:0/i-17:0/i-13:0/i-18:0) (SMP58644); Cardiolipin Biosynthesis CL(i-13:0/i-17:0/i-13:0/i-19:0) (SMP58645); Cardiolipin Biosynthesis CL(i-13:0/i-17:0/i-13:0/i-20:0) (SMP58646); Cardiolipin Biosynthesis CL(i-13:0/i-17:0/i-13:0/i-21:0) (SMP58647); Cardiolipin Biosynthesis CL(i-13:0/i-17:0/i-13:0/i-22:0) (SMP58648); Cardiolipin Biosynthesis CL(i-13:0/i-17:0/i-13:0/i-24:0) (SMP58649); Cardiolipin Biosynthesis CL(i-13:0/i-17:0/i-14:0/18:2(9Z,11Z)) (SMP58650); Cardiolipin Biosynthesis CL(i-13:0/i-17:0/i-14:0/a-13:0) (SMP58651); Cardiolipin Biosynthesis CL(i-13:0/i-17:0/i-14:0/a-15:0) (SMP58652); Cardiolipin Biosynthesis CL(i-13:0/i-17:0/i-14:0/a-17:0) (SMP58653); Cardiolipin Biosynthesis CL(i-13:0/i-17:0/i-14:0/a-21:0) (SMP58654); Cardiolipin Biosynthesis CL(i-13:0/i-17:0/i-14:0/a-25:0) (SMP58655); Cardiolipin Biosynthesis CL(i-13:0/i-17:0/i-14:0/i-12:0) (SMP58656); Cardiolipin Biosynthesis CL(i-13:0/i-17:0/i-14:0/i-13:0) (SMP58657); Cardiolipin Biosynthesis CL(i-13:0/i-17:0/i-14:0/i-14:0) (SMP58658); Cardiolipin Biosynthesis CL(i-13:0/i-17:0/i-14:0/i-15:0) (SMP58659); Cardiolipin Biosynthesis CL(i-13:0/i-17:0/i-14:0/i-16:0) (SMP58660); Cardiolipin Biosynthesis CL(i-13:0/i-17:0/i-14:0/i-17:0) (SMP58661); Cardiolipin Biosynthesis CL(i-13:0/i-17:0/i-14:0/i-18:0) (SMP58662); Cardiolipin Biosynthesis CL(i-13:0/i-17:0/i-14:0/i-19:0) (SMP58663); Cardiolipin Biosynthesis CL(i-13:0/i-17:0/i-14:0/i-20:0) (SMP58664); Cardiolipin Biosynthesis CL(i-13:0/i-17:0/i-14:0/i-21:0) (SMP58665); Cardiolipin Biosynthesis CL(i-13:0/i-17:0/i-14:0/i-22:0) (SMP58666); Cardiolipin Biosynthesis CL(i-13:0/i-17:0/i-14:0/i-24:0) (SMP58667); Cardiolipin Biosynthesis CL(i-13:0/i-17:0/i-15:0/18:2(9Z,11Z)) (SMP58668); Cardiolipin Biosynthesis CL(i-13:0/i-17:0/i-15:0/a-13:0) (SMP58669); Cardiolipin Biosynthesis CL(i-13:0/i-17:0/i-15:0/a-15:0) (SMP58670); Cardiolipin Biosynthesis CL(i-13:0/i-17:0/i-15:0/a-17:0) (SMP58671); Cardiolipin Biosynthesis CL(i-13:0/i-17:0/i-15:0/a-21:0) (SMP58672); Cardiolipin Biosynthesis CL(i-13:0/i-17:0/i-15:0/a-25:0) (SMP58673); Cardiolipin Biosynthesis CL(i-13:0/i-17:0/i-15:0/i-12:0) (SMP58674); Cardiolipin Biosynthesis CL(i-13:0/i-17:0/i-15:0/i-13:0) (SMP58675); Cardiolipin Biosynthesis CL(i-13:0/i-17:0/i-15:0/i-14:0) (SMP58676); Cardiolipin Biosynthesis CL(i-13:0/i-17:0/i-15:0/i-15:0) (SMP58677); Cardiolipin Biosynthesis CL(i-13:0/i-17:0/i-15:0/i-16:0) (SMP58678); Cardiolipin Biosynthesis CL(i-13:0/i-17:0/i-15:0/i-17:0) (SMP58679); Cardiolipin Biosynthesis CL(i-13:0/i-17:0/i-15:0/i-18:0) (SMP58680); Cardiolipin Biosynthesis CL(i-13:0/i-17:0/i-15:0/i-19:0) (SMP58681); Cardiolipin Biosynthesis CL(i-13:0/i-17:0/i-15:0/i-20:0) (SMP58682); Cardiolipin Biosynthesis CL(i-13:0/i-17:0/i-15:0/i-21:0) (SMP58683); Cardiolipin Biosynthesis CL(i-13:0/i-17:0/i-15:0/i-22:0) (SMP58684); Cardiolipin Biosynthesis CL(i-13:0/i-17:0/i-15:0/i-24:0) (SMP58685); Cardiolipin Biosynthesis CL(i-13:0/i-17:0/i-16:0/18:2(9Z,11Z)) (SMP58686); Cardiolipin Biosynthesis CL(i-13:0/i-17:0/i-16:0/a-13:0) (SMP58687); Cardiolipin Biosynthesis CL(i-13:0/i-17:0/i-16:0/a-15:0) (SMP58688); Cardiolipin Biosynthesis CL(i-13:0/i-17:0/i-16:0/a-17:0) (SMP58689); Cardiolipin Biosynthesis CL(i-13:0/i-17:0/i-16:0/a-21:0) (SMP58690); Cardiolipin Biosynthesis CL(i-13:0/i-17:0/i-16:0/a-25:0) (SMP58691); Cardiolipin Biosynthesis CL(i-13:0/i-17:0/i-16:0/i-12:0) (SMP58692); Cardiolipin Biosynthesis CL(i-13:0/i-17:0/i-16:0/i-13:0) (SMP58693); Cardiolipin Biosynthesis CL(i-13:0/i-17:0/i-16:0/i-14:0) (SMP58694); Cardiolipin Biosynthesis CL(i-13:0/i-17:0/i-16:0/i-15:0) (SMP58695); Cardiolipin Biosynthesis CL(i-13:0/i-17:0/i-16:0/i-16:0) (SMP58696); Cardiolipin Biosynthesis CL(i-13:0/i-17:0/i-16:0/i-17:0) (SMP58697); Cardiolipin Biosynthesis CL(i-13:0/i-17:0/i-16:0/i-18:0) (SMP58698); Cardiolipin Biosynthesis CL(i-13:0/i-17:0/i-16:0/i-19:0) (SMP58699); Cardiolipin Biosynthesis CL(i-13:0/i-17:0/i-16:0/i-20:0) (SMP58700); Cardiolipin Biosynthesis CL(i-13:0/i-17:0/i-16:0/i-21:0) (SMP58701); Cardiolipin Biosynthesis CL(i-13:0/i-17:0/i-16:0/i-22:0) (SMP58702); Cardiolipin Biosynthesis CL(i-13:0/i-17:0/i-16:0/i-24:0) (SMP58703); Cardiolipin Biosynthesis CL(i-13:0/i-17:0/i-17:0/18:2(9Z,11Z)) (SMP58704); Cardiolipin Biosynthesis CL(i-13:0/i-17:0/i-17:0/a-13:0) (SMP58705); Cardiolipin Biosynthesis CL(i-13:0/i-17:0/i-17:0/a-15:0) (SMP58706); Cardiolipin Biosynthesis CL(i-13:0/i-17:0/i-17:0/a-17:0) (SMP58707); Cardiolipin Biosynthesis CL(i-13:0/i-17:0/i-17:0/a-21:0) (SMP58708); Cardiolipin Biosynthesis CL(i-13:0/i-17:0/i-17:0/a-25:0) (SMP58709); Cardiolipin Biosynthesis CL(i-13:0/i-17:0/i-17:0/i-12:0) (SMP58710); Cardiolipin Biosynthesis CL(i-13:0/i-17:0/i-17:0/i-13:0) (SMP58711); Cardiolipin Biosynthesis CL(i-13:0/i-17:0/i-17:0/i-14:0) (SMP58712); Cardiolipin Biosynthesis CL(i-13:0/i-17:0/i-17:0/i-15:0) (SMP58713); Cardiolipin Biosynthesis CL(i-13:0/i-17:0/i-17:0/i-16:0) (SMP58714); Cardiolipin Biosynthesis CL(i-13:0/i-17:0/i-17:0/i-17:0) (SMP58715); Cardiolipin Biosynthesis CL(i-13:0/i-17:0/i-17:0/i-18:0) (SMP58716); Cardiolipin Biosynthesis CL(i-13:0/i-17:0/i-17:0/i-19:0) (SMP58717); Cardiolipin Biosynthesis CL(i-13:0/i-17:0/i-17:0/i-20:0) (SMP58718); Cardiolipin Biosynthesis CL(i-13:0/i-17:0/i-17:0/i-21:0) (SMP58719); Cardiolipin Biosynthesis CL(i-13:0/i-17:0/i-17:0/i-22:0) (SMP58720); Cardiolipin Biosynthesis CL(i-13:0/i-17:0/i-17:0/i-24:0) (SMP58721); Cardiolipin Biosynthesis CL(i-13:0/i-17:0/i-18:0/18:2(9Z,11Z)) (SMP58722); Cardiolipin Biosynthesis CL(i-13:0/i-17:0/i-18:0/a-13:0) (SMP58723); Cardiolipin Biosynthesis CL(i-13:0/i-17:0/i-18:0/a-15:0) (SMP58724); Cardiolipin Biosynthesis CL(i-13:0/i-17:0/i-18:0/a-17:0) (SMP58725); Cardiolipin Biosynthesis CL(i-13:0/i-17:0/i-18:0/a-21:0) (SMP58726); Cardiolipin Biosynthesis CL(i-13:0/i-17:0/i-18:0/a-25:0) (SMP58727); Cardiolipin Biosynthesis CL(i-13:0/i-17:0/i-18:0/i-12:0) (SMP58728); Cardiolipin Biosynthesis CL(i-13:0/i-17:0/i-18:0/i-13:0) (SMP58729); Cardiolipin Biosynthesis CL(i-13:0/i-17:0/i-18:0/i-14:0) (SMP58730); Cardiolipin Biosynthesis CL(i-13:0/i-17:0/i-18:0/i-15:0) (SMP58731); Cardiolipin Biosynthesis CL(i-13:0/i-17:0/i-18:0/i-16:0) (SMP58733); Cardiolipin Biosynthesis CL(i-13:0/i-17:0/i-18:0/i-17:0) (SMP58734); Cardiolipin Biosynthesis CL(i-13:0/i-17:0/i-18:0/i-18:0) (SMP58735); Cardiolipin Biosynthesis CL(i-13:0/i-17:0/i-18:0/i-19:0) (SMP58736); Cardiolipin Biosynthesis CL(i-13:0/i-17:0/i-18:0/i-20:0) (SMP58737); Cardiolipin Biosynthesis CL(i-13:0/i-17:0/i-18:0/i-21:0) (SMP58738); Cardiolipin Biosynthesis CL(i-13:0/i-17:0/i-18:0/i-22:0) (SMP58739); Cardiolipin Biosynthesis CL(i-13:0/i-17:0/i-18:0/i-24:0) (SMP58740); Cardiolipin Biosynthesis CL(i-13:0/i-17:0/i-19:0/18:2(9Z,11Z)) (SMP58742); Cardiolipin Biosynthesis CL(i-13:0/i-17:0/i-19:0/a-13:0) (SMP58743); Cardiolipin Biosynthesis CL(i-13:0/i-17:0/i-19:0/a-15:0) (SMP58744); Cardiolipin Biosynthesis CL(i-13:0/i-17:0/i-19:0/a-17:0) (SMP58745); Cardiolipin Biosynthesis CL(i-13:0/i-17:0/i-19:0/a-21:0) (SMP58746); Cardiolipin Biosynthesis CL(i-13:0/i-17:0/i-19:0/a-25:0) (SMP58747); Cardiolipin Biosynthesis CL(i-13:0/i-17:0/i-19:0/i-12:0) (SMP58748); Cardiolipin Biosynthesis CL(i-13:0/i-17:0/i-19:0/i-13:0) (SMP58749); Cardiolipin Biosynthesis CL(i-13:0/i-17:0/i-19:0/i-14:0) (SMP58750); Cardiolipin Biosynthesis CL(i-13:0/i-17:0/i-19:0/i-15:0) (SMP58751); Cardiolipin Biosynthesis CL(i-13:0/i-17:0/i-19:0/i-16:0) (SMP58752); Cardiolipin Biosynthesis CL(i-13:0/i-17:0/i-19:0/i-17:0) (SMP58753); Cardiolipin Biosynthesis CL(i-13:0/i-17:0/i-19:0/i-18:0) (SMP58754); Cardiolipin Biosynthesis CL(i-13:0/i-17:0/i-19:0/i-19:0) (SMP58755); Cardiolipin Biosynthesis CL(i-13:0/i-17:0/i-19:0/i-20:0) (SMP58756); Cardiolipin Biosynthesis CL(i-13:0/i-17:0/i-19:0/i-21:0) (SMP58757); Cardiolipin Biosynthesis CL(i-13:0/i-17:0/i-19:0/i-22:0) (SMP58758); Cardiolipin Biosynthesis CL(i-13:0/i-17:0/i-19:0/i-24:0) (SMP58759); Cardiolipin Biosynthesis CL(i-13:0/i-17:0/i-20:0/18:2(9Z,11Z)) (SMP58760); Cardiolipin Biosynthesis CL(i-13:0/i-17:0/i-20:0/a-13:0) (SMP58761); Cardiolipin Biosynthesis CL(i-13:0/i-17:0/i-20:0/a-15:0) (SMP58762); Cardiolipin Biosynthesis CL(i-13:0/i-17:0/i-20:0/a-17:0) (SMP58763); Cardiolipin Biosynthesis CL(i-13:0/i-17:0/i-20:0/a-21:0) (SMP58764); Cardiolipin Biosynthesis CL(i-13:0/i-17:0/i-20:0/a-25:0) (SMP58765); Cardiolipin Biosynthesis CL(i-13:0/i-17:0/i-20:0/i-12:0) (SMP58766); Cardiolipin Biosynthesis CL(i-13:0/i-17:0/i-20:0/i-13:0) (SMP58767); Cardiolipin Biosynthesis CL(i-13:0/i-17:0/i-20:0/i-14:0) (SMP58768); Cardiolipin Biosynthesis CL(i-13:0/i-17:0/i-20:0/i-15:0) (SMP58770); Cardiolipin Biosynthesis CL(i-13:0/i-17:0/i-20:0/i-16:0) (SMP58771); Cardiolipin Biosynthesis CL(i-13:0/i-17:0/i-20:0/i-17:0) (SMP58772); Cardiolipin Biosynthesis CL(i-13:0/i-17:0/i-20:0/i-18:0) (SMP58773); Cardiolipin Biosynthesis CL(i-13:0/i-17:0/i-20:0/i-19:0) (SMP58774); Cardiolipin Biosynthesis CL(i-13:0/i-17:0/i-20:0/i-20:0) (SMP58775); Cardiolipin Biosynthesis CL(i-13:0/i-17:0/i-20:0/i-21:0) (SMP58776); Cardiolipin Biosynthesis CL(i-13:0/i-17:0/i-20:0/i-22:0) (SMP58777); Cardiolipin Biosynthesis CL(i-13:0/i-17:0/i-20:0/i-24:0) (SMP58778); Cardiolipin Biosynthesis CL(i-13:0/i-17:0/i-21:0/18:2(9Z,11Z)) (SMP58779); Cardiolipin Biosynthesis CL(i-13:0/i-17:0/i-21:0/a-13:0) (SMP58780); Cardiolipin Biosynthesis CL(i-13:0/i-17:0/i-21:0/a-15:0) (SMP58781); Cardiolipin Biosynthesis CL(i-13:0/i-17:0/i-21:0/a-17:0) (SMP58782); Cardiolipin Biosynthesis CL(i-13:0/i-17:0/i-21:0/a-21:0) (SMP58783); Cardiolipin Biosynthesis CL(i-13:0/i-17:0/i-21:0/a-25:0) (SMP58784); Cardiolipin Biosynthesis CL(i-13:0/i-17:0/i-21:0/i-12:0) (SMP58786); Cardiolipin Biosynthesis CL(i-13:0/i-17:0/i-21:0/i-13:0) (SMP58787); Cardiolipin Biosynthesis CL(i-13:0/i-17:0/i-21:0/i-14:0) (SMP58788); Cardiolipin Biosynthesis CL(i-13:0/i-17:0/i-21:0/i-15:0) (SMP58789); Cardiolipin Biosynthesis CL(i-13:0/i-17:0/i-21:0/i-16:0) (SMP58790); Cardiolipin Biosynthesis CL(i-13:0/i-17:0/i-21:0/i-17:0) (SMP58791); Cardiolipin Biosynthesis CL(i-13:0/i-17:0/i-21:0/i-18:0) (SMP58792); Cardiolipin Biosynthesis CL(i-13:0/i-17:0/i-21:0/i-19:0) (SMP58793); Cardiolipin Biosynthesis CL(i-13:0/i-17:0/i-21:0/i-20:0) (SMP58794); Cardiolipin Biosynthesis CL(i-13:0/i-17:0/i-21:0/i-21:0) (SMP58795); Cardiolipin Biosynthesis CL(i-13:0/i-17:0/i-21:0/i-22:0) (SMP58796); Cardiolipin Biosynthesis CL(i-13:0/i-17:0/i-22:0/18:2(9Z,11Z)) (SMP58798); Cardiolipin Biosynthesis CL(i-13:0/i-17:0/i-22:0/a-13:0) (SMP58799); Cardiolipin Biosynthesis CL(i-13:0/i-17:0/i-22:0/a-15:0) (SMP58800); Cardiolipin Biosynthesis CL(i-13:0/i-17:0/i-22:0/a-17:0) (SMP58801); Cardiolipin Biosynthesis CL(i-13:0/i-17:0/i-22:0/a-21:0) (SMP58802); Cardiolipin Biosynthesis CL(i-13:0/i-17:0/i-22:0/a-25:0) (SMP58804); Cardiolipin Biosynthesis CL(i-13:0/i-17:0/i-22:0/i-12:0) (SMP58805); Cardiolipin Biosynthesis CL(i-13:0/i-17:0/i-22:0/i-13:0) (SMP58806); Cardiolipin Biosynthesis CL(i-13:0/i-17:0/i-22:0/i-14:0) (SMP58807); Cardiolipin Biosynthesis CL(i-13:0/i-17:0/i-22:0/i-15:0) (SMP58809); Cardiolipin Biosynthesis CL(i-13:0/i-17:0/i-22:0/i-16:0) (SMP58810); Cardiolipin Biosynthesis CL(i-13:0/i-17:0/i-22:0/i-17:0) (SMP58811); Cardiolipin Biosynthesis CL(i-13:0/i-17:0/i-22:0/i-18:0) (SMP58812); Cardiolipin Biosynthesis CL(i-13:0/i-17:0/i-22:0/i-19:0) (SMP58814); Cardiolipin Biosynthesis CL(i-13:0/i-17:0/i-22:0/i-20:0) (SMP58815); Cardiolipin Biosynthesis CL(i-13:0/i-17:0/i-22:0/i-21:0) (SMP58816); Cardiolipin Biosynthesis CL(i-13:0/i-17:0/i-22:0/i-22:0) (SMP58817); Cardiolipin Biosynthesis CL(i-13:0/i-17:0/i-22:0/i-24:0) (SMP58818); Cardiolipin Biosynthesis CL(i-13:0/i-17:0/i-24:0/18:2(9Z,11Z)) (SMP58819); Cardiolipin Biosynthesis CL(i-13:0/i-17:0/i-24:0/a-13:0) (SMP58820); Cardiolipin Biosynthesis CL(i-13:0/i-17:0/i-24:0/a-15:0) (SMP58821); Cardiolipin Biosynthesis CL(i-13:0/i-17:0/i-24:0/a-17:0) (SMP58822); Cardiolipin Biosynthesis CL(i-13:0/i-17:0/i-24:0/a-21:0) (SMP58823); Cardiolipin Biosynthesis CL(i-13:0/i-17:0/i-24:0/a-25:0) (SMP58824); Cardiolipin Biosynthesis CL(i-13:0/i-17:0/i-24:0/i-12:0) (SMP58825); Cardiolipin Biosynthesis CL(i-13:0/i-17:0/i-24:0/i-13:0) (SMP58826); Cardiolipin Biosynthesis CL(i-13:0/i-17:0/i-24:0/i-14:0) (SMP58827); Cardiolipin Biosynthesis CL(i-13:0/i-17:0/i-24:0/i-15:0) (SMP58828); Cardiolipin Biosynthesis CL(i-13:0/i-17:0/i-24:0/i-16:0) (SMP58829); Cardiolipin Biosynthesis CL(i-13:0/i-17:0/i-24:0/i-17:0) (SMP58830); Cardiolipin Biosynthesis CL(i-13:0/i-17:0/i-24:0/i-18:0) (SMP58831); Cardiolipin Biosynthesis CL(i-13:0/i-17:0/i-24:0/i-19:0) (SMP58832); Cardiolipin Biosynthesis CL(i-13:0/i-17:0/i-24:0/i-20:0) (SMP58833); Cardiolipin Biosynthesis CL(i-13:0/i-17:0/i-24:0/i-21:0) (SMP58834)